One subsystem of Lactobacillus rhamnosus strain Lrh6 (Tjmoutinho/Lactobacillus), a genome-scale metabolic model of Lacticaseibacillus rhamnosus: 23 reactions and 31 genes.
The model file names no subsystems; reactions are grouped by the subsystem or pathway that their identifiers have in BiGG, VMH, KEGG or MetaCyc, so a group may be only a fragment of its pathway.

1. ATP:oxaloacetate carboxy-lyase (transphosphorylating;phosphoenolpyruvate-forming), EC 4.1.1.49
   ATP + Oxaloacetate -> ADP + CO2 + Phosphoenolpyruvate  (cytosol)
   Genes: 47715_._153_._peg_._2234

2. ITP:oxaloacetate carboxy-lyase (adding ITP; phosphoenolpyruvate-forming), EC 4.1.1.32
   Oxaloacetate + ITP <-> CO2 + Phosphoenolpyruvate + IDP  (cytosol)
   Genes: 47715_._153_._peg_._716

3. ATP:pyruvate 2-O-phosphotransferase, EC 2.7.1.40
   ATP + Pyruvate <-> ADP + Phosphoenolpyruvate + H+  (cytosol)
   Genes: 47715_._153_._peg_._1497

4. 2-phospho-D-glycerate hydro-lyase (phosphoenolpyruvate-forming), EC 4.2.1.11
   2-Phospho-D-glycerate <-> H2O + Phosphoenolpyruvate  (cytosol)
   Genes: 47715_._153_._peg_._149

5. Salicin 6-phosphate glucohydrolase, EC 3.2.1.86
   H2O + Salicin-6P -> beta-D-Glucose 6-phosphate + Saligenin  (cytosol)
   Genes: (47715_._153_._peg_._1135 or 47715_._153_._peg_._1439 or 47715_._153_._peg_._1829) or (47715_._153_._peg_._1135 or 47715_._153_._peg_._1439 or 47715_._153_._peg_._1829)

6. beta-D-Glucose 6-phosphate ketol-isomerase, EC 5.3.1.9
   beta-D-Glucose 6-phosphate <-> D-fructose-6-phosphate  (cytosol)
   Genes: 47715_._153_._peg_._2719

7. ATP:beta-D-glucose 6-phosphotransferase, EC 2.7.1.1, 2.7.1.2
   ATP + beta-D-Glucose <-> ADP + H+ + beta-D-Glucose 6-phosphate  (cytosol)
   Genes: 47715_._153_._peg_._747

8. alpha-D-Glucose 6-phosphate ketol-isomerase, EC 5.1.3.15, 5.3.1.9
   D-glucose-6-phosphate <-> beta-D-Glucose 6-phosphate  (cytosol)
   Genes: 47715_._153_._peg_._2719

9. D-Glyceraldehyde-3-phosphate:NAD+ oxidoreductase(phosphorylating), EC 1.2.1.12, 1.2.1.59
   NAD + Phosphate + Glyceraldehyde3-phosphate <-> NADH + H+ + 1,3-Bisphospho-D-glycerate  (cytosol)
   Genes: 47715_._153_._peg_._152

10. ATP:3-phospho-D-glycerate 1-phosphotransferase, EC 2.7.2.3
   ATP + 3-Phosphoglycerate <-> ADP + 1,3-Bisphospho-D-glycerate  (cytosol)
   Genes: 47715_._153_._peg_._151

11. 3-phospho-D-glycerate 1,2-phosphomutase, EC 5.4.2.1, 5.4.2.4
   H+ + 1,3-Bisphospho-D-glycerate <-> DPG  (cytosol)
   Genes: 47715_._153_._peg_._172

12. GTP:oxaloacetate carboxy-lyase (adding GTP;phosphoenolpyruvate-forming), EC 4.1.1.32
   Oxaloacetate + GTP -> CO2 + GDP + Phosphoenolpyruvate  (cytosol)
   Genes: 47715_._153_._peg_._716

13. (S)-Lactate:NAD+ oxidoreductase, EC 1.1.1.27
   NAD + L-Lactate <-> NADH + Pyruvate + H+  (cytosol)
   Genes: (47715_._153_._peg_._1879 or 47715_._153_._peg_._1967 or 47715_._153_._peg_._2128 or 47715_._153_._peg_._907) or (47715_._153_._peg_._1879 or 47715_._153_._peg_._1967 or 47715_._153_._peg_._2128 or 47715_._153_._peg_._907)

14. pyruvate:thiamin diphosphate acetaldehydetransferase (decarboxylating), EC 1.2.4.1, 2.2.1.6, 4.1.1.1
   Pyruvate + TPP + H+ -> CO2 + 2-Hydroxyethyl-ThPP  (cytosol)
   Genes: 47715_._153_._peg_._788 or (47715_._153_._peg_._2131 and 47715_._153_._peg_._2132)

15. 2-(alpha-Hydroxyethyl)thiamine diphosphate:lipoamide, EC 1.2.4.1
   Lipoamide + 2-Hydroxyethyl-ThPP <-> TPP + S-Acetyldihydrolipoamide  (cytosol)
   Genes: 47715_._153_._peg_._2131 and 47715_._153_._peg_._2132

16. acetyl-CoA:enzyme N6-(dihydrolipoyl)lysine S-acetyltransferase, EC 2.3.1.12
   Acetyl-CoA + Dihydrolipoamide <-> CoA + S-Acetyldihydrolipoamide  (cytosol)
   Genes: 47715_._153_._peg_._2130

17. D-glyceraldehyde-3-phosphate aldose-ketose-isomerase, EC 5.3.1.1
   Glyceraldehyde3-phosphate <-> Glycerone-phosphate  (cytosol)
   Genes: 47715_._153_._peg_._1377 or 47715_._153_._peg_._150

18. D-Glucose-1-phosphate:D-glucose-1-phosphate 6-phosphotransferase, EC 2.7.1.41
   2 H+ + 2 Glucose-1-phosphate <-> D-Glucose + alpha-D-glucose-1,6-biphosphate  (cytosol)
   Genes: 47715_._153_._peg_._1348 or 47715_._153_._peg_._324

19. D-glucose 1-epimerase, EC 5.1.3.3
   D-Glucose <-> beta-D-Glucose  (cytosol)
   Genes: 47715_._153_._peg_._1643 or 47715_._153_._peg_._2587

20. Arbutin 6-phosphate glucohydrolase, EC 3.2.1.86
   H2O + Arbutin-6P -> Quinol + beta-D-Glucose 6-phosphate  (cytosol)
   Genes: (47715_._153_._peg_._1135 or 47715_._153_._peg_._1439 or 47715_._153_._peg_._1829) or (47715_._153_._peg_._1135 or 47715_._153_._peg_._1439 or 47715_._153_._peg_._1829)

21. 2-Phospho-D-glycerate 2,3-phosphomutase, EC 5.4.2.1, 5.4.2.11, 5.4.2.12
   2-Phospho-D-glycerate <-> 3-Phosphoglycerate  (cytosol)
   Genes: 47715_._153_._peg_._1889 or 47715_._153_._peg_._624

22. Ethanol:NAD+ oxidoreductase, EC 1.1.1.1, 1.1.1.71
   NAD + Ethanol <-> NADH + H+ + Acetaldehyde  (cytosol)
   Genes: (47715_._153_._peg_._1481 or 47715_._153_._peg_._302) or (47715_._153_._peg_._1481 or 47715_._153_._peg_._302)

23. alpha-D-Glucose 1-phosphate 1,6-phosphomutase, EC 5.4.2.2, 5.4.2.5
   Glucose-1-phosphate <-> D-glucose-6-phosphate  (cytosol)
   Genes: 47715_._153_._peg_._138

Subsystem: Glycolysis / Gluconeogenesis